Fructose and mannose metabolism in Chlamydia pneumoniae J138
Subsystem of 138677.3 (emmamglass/PATHGENN), a genome-scale metabolic model of Chlamydia pneumoniae J138. It holds 6 reactions and 7 genes.
The model file names no subsystems; reactions are grouped by the subsystem or pathway that their identifiers have in BiGG, VMH, KEGG or MetaCyc, so a group may be only a fragment of its pathway.
Identifiers like cpa:CP_0611 are KEGG genes, often of other species, which seem to stand in for this genome's matching genes.

1. Diphosphate:Beta-D-Fructose-6-Phosphate 1-Phosphotransferase (rxn15298_c), EC 2.7.1.90
   PPi + 6-O-phosphonato-beta-D-fructofuranose <-> 1,6-di-O-phosphonato-beta-D-fructofuranose + Phosphate + H+  (cytosol)
   Genes: cpa:CP_0611

2. Protein-N(pai)-phosphohistidine:sugar N(pai)-phosphotransferase (rxn06224_c), EC 2.7.1.69
   D-Mannitol + Protein N-pros-phosphohistidine <-> Protein histidine + 1-O-phosphonato-D-mannitol  (cytosol)
   Genes: dat:HRM2_08670

3. Protein-N(pai)-phosphohistidine:sugar N(pai)-phosphotransferase (rxn06348_c), EC 2.7.1.69
   D-Fructose + Protein N-pros-phosphohistidine <-> D-fructose-1-phosphate + Protein histidine  (cytosol)
   Genes: caby:Cabys_408 or apal:BN85406060

4. D-Fructose 1-phosphate D-glyceraldehyde-3-phosphate-lyase (rxn38459_c), EC 4.1.2.13
   D-fructose-1-phosphate <-> D-Glyceraldehyde + Glycerone-phosphate  (cytosol)
   Genes: cpn:CPn0281

5. D-Mannose 6-phosphate 1,6-phosphomutase (rxn32754_c), EC 5.4.2.8
   D-Mannose1-phosphate <-> D-mannose-6-phosphate  (cytosol)
   Genes: cpa:CP_0719

6. D-Allose-6-Phosphate Aldose-Ketose-Isomerase (rxn08113_c), EC 5.3.1.-
   D-Allose 6-phosphate <-> Allulose 6-phosphate  (cytosol)
   Genes: pcay:FRD00_24375

Genes: cpa:CP_0611, dat:HRM2_08670, cpa:CP_0719, caby:Cabys_408, apal:BN85406060, cpn:CPn0281, pcay:FRD00_24375